AGORA2 Escherichia coli DEC4C: Methane metabolism
Organism: Escherichia coli DEC4C
5 reactions and 6 genes.

reaction | equation | compartment | EC | gene rule | PMID
6-phospho-3-hexuloisomerase | D-arabino-6-Phospho-hex-3-ulose ⇌ D-Fructose 6-phosphate | cytosol | 5.3.1.27 | BC28_RS06025 or WP_001149589.1 | -
alpha,beta-Dihydroxyethyl-TPP:formaldehyde glycolaldehydetransferase | alpha,beta-Dihydroxyethyl-ThDP + formaldehyde ⇌ glycerone + H+ + Thiamine diphosphate | cytosol | - | WP_000006821.1 | -
D-Xylulose-5-phosphate:formaldehyde glycolaldehydetransferase | formaldehyde + D-xylulose 5-phosphate(2-) ⇌ glycerone + Glyceraldehyde 3-phosphate | cytosol | - | WP_000006821.1 | -
formaldehyde dehydrogenase | hydroxymethylglutathione + NAD+ ⇌ S-formylglutathionate(1-) + H+ + NADH | cytosol | 1.1.1, 1.1.1.284 | WP_000842102.1 or BC28_RS23725 | -
S-(hydroxymethyl)glutathione:NADP+ oxidoreductase | S-(hydroxymethyl)glutathione(1-) + NADP+ ⇌ S-formylglutathionate(1-) + H+ + NADPH | cytosol | 1.1.1.284 | WP_000646142.1 or (BC28_RS23725 or WP_000842102.1) | -

Genes: BC28_RS06025, WP_001149589.1, WP_000006821.1, WP_000842102.1, BC28_RS23725, WP_000646142.1